One subsystem of AGORA2 Escherichia coli 96 0932, a genome-scale metabolic model of Escherichia coli 96 0932, version 2.01: 21 reactions and 16 genes.

1. adenosylcobinamide amidohydrolase, EC 3.5.1.90
   adenosyl-cobyric acid + 1-Aminopropan-2-ol ⇌ Adenosyl cobinamide + H2O  (cytosol)
   Genes: WP_001307158.1

2. Adenosyl cobinamide kinase, EC 2.7.1.156
   Adenosyl cobinamide + ATP → Adenosyl cobinamide phosphate + ADP + H+  (cytosol)
   Genes: EC960932_RS12020 or (EC960932_RS23105 or WP_000951872.1)

3. Adenosyl cobinamide phosphate guanyltransferase, EC 2.7.1.156
   Adenosyl cobinamide phosphate + GTP + H+ → Adenosine-GDP-cobinamide + Diphosphate  (cytosol)
   Genes: 1005413.3.2664_35.peg

4. Adenosylcobalamin 5-phosphate synthase, EC 3.1.3.73
   Adenosine-GDP-cobinamide + N1-(alpha-D-ribosyl)-5,6-dimethylbenzimidazole → Adenosylcobalamin + GMP + H+  (cytosol)
   Genes: 1005413.3.2663_37.peg

5. cob(I)alamin adenosyltransferase, EC 2.5.1.17
   ATP + Cob(I)alamin + H+ ⇌ Adenosylcobalamin + triphosphate(5-)  (cytosol)

6. Cobinamide adenyltransferase, EC 2.5.1.17
   ATP + Cobinamide + H+ ⇌ Adenosyl cobinamide + triphosphate(5-)  (cytosol)
   Genes: EC960932_RS15730 or EC960932_RS19605

7. Adenosyl cobinamide kinase (GTP), EC 2.7.1.156
   Adenosyl cobinamide + GTP → Adenosyl cobinamide phosphate + GDP + H+  (cytosol)
   Genes: EC960932_RS12020 or (EC960932_RS23105 or WP_000951872.1)

8. adenosylcobinamide-phosphate synthase, EC 6.3.1.10
   adenosyl-cobyric acid + 1-Aminopropan-2-ol + ATP → Adenosyl cobinamide + ADP + H+ + phosphate  (cytosol)
   Genes: 1005413.3.1566.peg

9. adenosylcobinamide-phosphate synthase, EC 6.3.1.10
   adenosyl-cobyric acid + D-1-Aminopropan-2-ol O-phosphate + ATP → Adenosyl cobinamide phosphate + ADP + H+ + phosphate  (cytosol)
   Genes: 1005413.3.1566.peg

10. precorrin-4 C11-methyltransferase, EC 2.1.1.133
   S-Adenosyl-L-methionine + cobalt-precorrin 4 → S-Adenosyl-L-homocysteine + cobalt-precorrin 5 + H+  (cytosol)

11. S adenosyl L methionine precorrin 1 C methyltransferase
   S-Adenosyl-L-methionine + Precorrin 1 ⇌ S-Adenosyl-L-homocysteine + dihydrosirohydrochlorin  (cytosol)
   Genes: EC960932_RS04900

12. S adenosyl L methionine uroporphyrinogen III C methyltransferase
   S-Adenosyl-L-methionine + Uroporphyrinogen III ⇌ S-Adenosyl-L-homocysteine + H+ + Precorrin 1  (cytosol)
   Genes: EC960932_RS04900

13. sirohydrochlorin dehydrogenase (NAD), EC 1.3.1.76, 2.1.1.107
   dihydrosirohydrochlorin + NAD+ → H+ + NADH + sirohydrochlorin  (cytosol)
   Genes: 1005413.3.4211_1.peg or 1005413.3.4211_1.peg

14. sirohydrochlorin ferrochelatase, EC 2.1.1.107, 1.3.1.76, 4.99.1.4
   Fe2+ + sirohydrochlorin → 3 H+ + Siroheme  (cytosol)
   Genes: EC960932_RS04900

15. precorrin-5 C1-methyltransferase, EC 2.1.1.-
   S-Adenosyl-L-methionine + cobalt-precorrin 5 + H2O → Acetaldehyde + S-Adenosyl-L-homocysteine + cobalt-precorrin 6 + H+  (cytosol)

16. Oxygen Independent coproporphyrinogen-III oxidase, EC 1.3.99.22
   2 S-Adenosyl-L-methionine + Coproporphyrinogen III → 2 CO2 + 2 5-Deoxyadenosine + 2 L-methionine + Protoporphyrinogen IX  (cytosol)
   Genes: EC960932_RS02175

17. protoporphyrinogen oxidase (anaerobic), EC 1.3.3.4
   3 Fumarate + Protoporphyrinogen IX → Protoporphyrin + 3 Succinate  (cytosol)
   Genes: EC960932_RS02235

18. cob(II)yrinic acid a,c-diamide reductase, EC 1.16.8.1
   2 Cob(II)yrinate a,c diamide + NADH → 2 Cob(I)yrinate a,c diamide + H+ + NAD+  (cytosol)

19. cob(I)yrinic acid a,c-diamide adenosyltransferase, EC 2.5.1.17
   ATP + Cob(I)yrinate a,c diamide + H+ → Adenosyl cobyrinate diamide + triphosphate(5-)  (cytosol)
   Genes: 1005413.3.1057_31.peg or 1005413.3.1876_31.peg

20. L threonine kinase, EC 2.7.1.177
   ATP + L-threonine → ADP + H+ + L-Threonine O-3-phosphate  (cytosol)

21. alpha-ribazole 5-phosphate phosphatase, EC 3.1.3.-
   N1-(5-Phospho-alpha-D-ribosyl)-5,6-dimethylbenzimidazole + H2O → phosphate + N1-(alpha-D-ribosyl)-5,6-dimethylbenzimidazole  (cytosol)
   Genes: EC960932_RS20015

Subsystem: Vitamin B12 metabolism